One subsystem of KBase model GCF_000599985.1, a genome-scale metabolic model of Gilliamella apicola: 8 reactions and 5 genes.
The model file names no subsystems; reactions are grouped by the subsystem or pathway that their identifiers have in BiGG, VMH, KEGG or MetaCyc, so a group may be only a fragment of its pathway.

- NADP + 5-Methyltetrahydrofolate ⇌ NADPH + H+ + 5-10-Methylenetetrahydrofolate in the cytosol. 5-methyltetrahydrofolate:NADP+ oxidoreductase (EC 1.5.1.20), encoded by metF [GAPWK_RS13890].
- NADP + 5-10-Methylenetetrahydrofolate ⇌ NADPH + 5-10-Methenyltetrahydrofolate in the cytosol. 5,10-methylenetetrahydrofolate:NADP+ oxidoreductase (EC 1.5.1.5), encoded by folD [GAPWK_RS03975].
- H2O + 5-10-Methenyltetrahydrofolate ⇌ H+ + 10-Formyltetrahydrofolate in the cytosol. 5,10-Methenyltetrahydrofolate 5-hydrolase(decyclizing) (EC 3.5.4.9), encoded by GAPWK_RS03085 or folD [GAPWK_RS03975].
- ATP + Formate + Tetrahydrofolate ⇌ ADP + Phosphate + 10-Formyltetrahydrofolate in the cytosol. Formate:tetrahydrofolate ligase (ADP-forming) (EC 6.3.4.3), encoded by GAPWK_RS03085.
- NAD + 5-Methyltetrahydrofolate ⇌ NADH + H+ + 5-10-Methylenetetrahydrofolate in the cytosol. 5-methyltetrahydrofolate:NAD+ oxidoreductase (EC 1.5.1.20), encoded by metF [GAPWK_RS13890].
- ATP + 5-Formyltetrahydrofolate → ADP + Phosphate + 5-10-Methenyltetrahydrofolate in the cytosol. 5-Formyltetrahydrofolate cyclo-ligase (ADP-forming) (EC 6.3.3.2), encoded by GAPWK_RS09940.
- NADP + Tetrahydrofolate ⇌ NADPH + H+ + Dihydrofolate in the cytosol. 5,6,7,8-Tetrahydrofolate:NADP+ oxidoreductase (EC 1.5.1.3), encoded by folA [GAPWK_RS11125].
- NADP + Dihydrofolate ⇌ NADPH + H+ + Folate in the cytosol. Dihydrofolate:NADP+ oxidoreductase (EC 1.5.1.3), encoded by folA [GAPWK_RS11125].

Genes: metF, folD, GAPWK_RS03085, GAPWK_RS09940, folA

Subsystem: One carbon pool by folate